AGORA2 Cellulomonas massiliensis JC225: genome-scale metabolic model of Cellulomonas massiliensis JC225 (version 2.01)
AGORA2 reconstructs the metabolism of human-associated microbes: drafts from KBase/ModelSEED refined with the DEMETER pipeline (Heinken et al. 2023, PMID 36658342).

The model has 1142 reactions, 1029 metabolites and 685 genes. Metabolites by compartment: cytosol 930, extracellular space 99.

Subsystems (reactions, genes):
- Fatty acid synthesis: 123, 12
- Glycerophospholipid metabolism: 120, 16
- Transport, extracellular: 112, 86
- Exchange/demand reaction: 108, 101
- Nucleotide interconversion: 58, 31
- Cell wall biosynthesis: 53, 15
- Valine, leucine, and isoleucine metabolism: 27, 20
- Glycolysis/gluconeogenesis: 26, 27
- Methionine and cysteine metabolism: 24, 17
- Starch and sucrose metabolism: 23, 26
- Reactions with no subsystem: 22, 37
- Folate metabolism: 21, 15
- Pentose phosphate pathway: 20, 19
- Peptide metabolism: 18, 7
- NAD metabolism: 18, 12
- Terpenoid backbone biosynthesis: 18, 9
- Ubiquinone and other terpenoid-quinone biosynthesis: 17, 3
- Arginine and proline metabolism: 17, 18
- Pyruvate metabolism: 17, 18
- Citric acid cycle: 17, 12
- Glycine, serine, alanine, and threonine metabolism: 17, 19
- Vitamin B2 metabolism: 13, 11
- Aminosugar metabolism: 12, 15
- Pyrimidine synthesis: 12, 13
- Purine synthesis: 11, 12
- Histidine metabolism: 11, 13
- Vitamin B12 metabolism: 10, 3
- CoA synthesis: 10, 10
- Phenylalanine metabolism: 10, 10
- Purine catabolism: 9, 7
- Tryptophan metabolism: 9, 8
- Heme synthesis: 9, 8
- Pyrimidine catabolism: 9, 4
- Fructose and mannose metabolism: 9, 12
- Glutamate metabolism: 9, 10
- Fatty acid oxidation: 8, 6
- Lysine metabolism: 7, 6
- Thiamine metabolism: 7, 8
- Propanoate metabolism: 6, 8
- Alanine and aspartate metabolism: 6, 8
- Plant polysaccharide degradation: 6, 6
- Galactose metabolism: 6, 9
- Urea cycle: 5, 4
- Sulfur metabolism: 5, 8
- Unassigned: 5, 4
- Butanoate metabolism: 4, 4
- Vitamin B6 metabolism: 4, 5
- Glutathione metabolism: 4, 8
- Pentose and glucuronate interconversions: 4, 5
- Beta-alanine metabolism: 4, 3
- Nucleotide salvage pathway: 4, 4
- Lipopolysaccharide biosynthesis: 4, 5
- Inositol phosphate metabolism: 4, 2
- Cholesterol metabolism: 3, 3
- Others: 3, 3
- Glyoxylate and dicarboxylate metabolism: 3, 4
- Tyrosine metabolism: 3, 7
- ROS detoxification: 3, 4
- Nucleotide sugar metabolism: 2, 2
- tRNA Charging: 2, 2
- Ascorbate and aldarate metabolism: 2, 1
- Carbon fixation pathways in prokaryotes: 1, 1
- Aminobenzoate degradation: 1, 2
- Biotin metabolism: 1, 0
- Tetrahydrobiopterin metabolism: 1, 1
- Miscellaneous: 1, 1
- Squalene and cholesterol synthesis: 1, 1
- Benzoate degradation: 1, 1
- Oxidative phosphorylation: 1, 1
- Lipoate metabolism: 1, 1